Ubiquinone and other terpenoid-quinone biosynthesis in Saccharomyces cerevisiae S288C
Subsystem of The Consensus Genome-Scale Metabolic Model of Yeast (hongzhonglu/digital_cell_course), a genome-scale metabolic model of Saccharomyces cerevisiae S288C. It holds 10 reactions and 9 genes.

reaction | equation | compartment | EC | gene rule | PMID
2-hexaprenyl-6-methoxyphenol monooxygenase | 2-hexaprenyl-6-methoxyphenol + oxygen -> 2-hexaprenyl-6-methoxy-1,4-benzoquinone + H2O | mitochondrion | 1.14.13.-, 2.1.1.114, 2.1.1.201, 2.1.1.64, 2.7.-.- | COQ4 [YDR204W] and COQ6 [YGR255C] and COQ9 [YLR201C] and COQ5 [YML110C] and COQ3 [YOL096C] and CAT5 [YOR125C] | 15792955
2-hexaprenyl-6-methoxy-1,4-benzoquinone methyltransferase | 2-hexaprenyl-6-methoxy-1,4-benzoquinone + S-adenosyl-L-methionine -> 2-hexaprenyl-6-methoxy-3-methyl-1,4-benzoquinone + H+ + S-adenosyl-L-homocysteine | mitochondrion | 1.14.13.-, 2.1.1.114, 2.1.1.201, 2.1.1.64, 2.7.-.- | COQ4 [YDR204W] and COQ6 [YGR255C] and COQ9 [YLR201C] and COQ5 [YML110C] and COQ3 [YOL096C] and CAT5 [YOR125C] | 15792955
quinone oxidoreductase | 2-hexaprenyl-6-methoxy-3-methyl-1,4-benzoquinone + H+ + NADH + oxygen -> 2-hexaprenyl-5-hydroxy-6-methoxy-3-methyl-1,4-benzoquinone + H2O + NAD | mitochondrion | 1.14.13.-, 2.1.1.114, 2.1.1.201, 2.1.1.64, 2.7.-.- | COQ4 [YDR204W] and COQ6 [YGR255C] and COQ9 [YLR201C] and COQ5 [YML110C] and COQ3 [YOL096C] and CAT5 [YOR125C] | -
hexaprenyldihydroxybenzoate methyltransferase | 2-hexaprenyl-5-hydroxy-6-methoxy-3-methyl-1,4-benzoquinone + H+ + S-adenosyl-L-methionine -> S-adenosyl-L-homocysteine + ubiquinol-6 | mitochondrion | 1.14.13.-, 2.1.1.114, 2.1.1.201, 2.1.1.64, 2.7.-.- | COQ4 [YDR204W] and COQ6 [YGR255C] and COQ9 [YLR201C] and COQ5 [YML110C] and COQ3 [YOL096C] and CAT5 [YOR125C] | -
3-hexaprenyl-4,5-dihydroxybenzoate hydroxylase | 3-hexaprenyl-4-hydroxybenzoic acid + 0.5 oxygen -> 3-hexaprenyl-4,5-dihydroxybenzoic acid | cytoplasm | - | YAH1 [YPL252C] or ARH1 [YDR376W] | 15792955
4-hydroxybenzoate formation | 4-hydroxybenzoyl-CoA + H2O -> 4-hydroxybenzoate + CoA + H+ | mitochondrion | - | - | 11583838
geranylgeranyltranstransferase | geranylgeranyl diphosphate + isopentenyl diphosphate -> diphosphate + pentaprenyl diphosphate | cytoplasm | - | - | 15792955
S-adenosyl-L-methionine:3-hexaprenyl-4,5-dihydroxylate O-methyltransferase | 3-hexaprenyl-4,5-dihydroxybenzoic acid + S-adenosyl-L-methionine -> 3-hexaprenyl-4-hydroxy-5-methoxybenzoic acid + H+ + S-adenosyl-L-homocysteine | mitochondrion | 1.14.13.-, 2.1.1.114, 2.1.1.201, 2.1.1.64, 2.7.-.- | COQ4 [YDR204W] and COQ6 [YGR255C] and COQ9 [YLR201C] and COQ5 [YML110C] and COQ3 [YOL096C] and CAT5 [YOR125C] | 15792955
chorismate pyruvate lyase | chorismate -> 4-hydroxybenzoate + pyruvate | cytoplasm | - | - | -
NADPH2:quinone oxidoreductase | H+ + NADPH + 2 quinone <-> NADP(+) + 2 1,4-benzosemiquinone | cytoplasm | 1.6.5.5 | ZTA1 [YBR046C] | -

Genes: COQ4, COQ6, COQ9, COQ5, COQ3, CAT5, YAH1, ARH1, ZTA1